Squalene and cholesterol synthesis in Streptococcus agalactiae GB00020
Subsystem of AGORA2 Streptococcus agalactiae GB00020, a genome-scale metabolic model of Streptococcus agalactiae GB00020, version 2.01. It holds 7 reactions and 14 genes.

1. (2E,6E)-farnesyl-diphosphate diphosphate-lyase(alpha-farnesene-forming) (FDPDPL)
   Farnesyl diphosphate <-> alpha-Farnesene + Diphosphate  (cytosol)
   Genes: SAG0305_RS117555 or WP_001269902.1

2. Hydroxymethylglutaryl CoA reductase (ir) (HMGCOARxi), EC 1.1.1.88
   2 H+ + Hydroxymethylglutaryl-CoA + 2 NADH -> CoA + (R)-mevalonate + 2 NAD+  (cytosol)
   Genes: SAG0305_RS117245
   MetaNetX MNXR14942

3. Mevalonate Kinase (ATP) Cytosol (MEVK1c)
   ATP + (R)-mevalonate -> (R)-5-phosphonatomevalonate(3-) + ADP + H+  (cytosol)
   Genes: (SAG0305_RS117290 or WP_000659719.1) or (scrK [WP_000164274.1] or SAG0305_RS116430)
   MetaNetX MNXR3507

4. Phosphomevalonate Kinase, Cytosol (PMEVKc)
   (R)-5-phosphonatomevalonate(3-) + ATP -> (R)-5-Diphosphomevalonate + ADP  (cytosol)
   Genes: SAG0305_RS117280 or WP_000241520.1
   MetaNetX MNXR69766

5. Diphosphomevalonate Decarboxylase, Cytosol (DPMVDc)
   (R)-5-Diphosphomevalonate + ATP -> ADP + CO2 + Isopentenyl diphosphate + phosphate  (cytosol)
   Genes: WP_000348826.1 or SAG0305_RS117285
   MetaNetX MNXR68753

6. Isopentenyl-Diphosphate D-Isomerase (IPDDI), EC 5.3.3.2
   Isopentenyl diphosphate <-> Dimethylallyl diphosphate  (cytosol)
   Genes: SAG0305_RS117275
   Rhea 23287; KEGG R01123; MetaNetX MNXR100796

7. Hydroxymethylglutaryl CoA synthase (HMGCOAS), EC 2.3.3.10
   CoA + H+ + Hydroxymethylglutaryl-CoA <-> Acetoacetyl-CoA + Acetyl-CoA + H2O  (cytosol)
   Genes: WP_001244949.1 or SAG0305_RS117240
   MetaNetX MNXR100660

Genes: WP_000348826.1, SAG0305_RS117285, SAG0305_RS117555, WP_001269902.1, SAG0305_RS117245, WP_001244949.1, SAG0305_RS117240, SAG0305_RS117275, SAG0305_RS117290, WP_000659719.1, scrK, SAG0305_RS116430, SAG0305_RS117280, WP_000241520.1